D-Glutamine and D-glutamate metabolism in Veillonella tobetsuensis
Subsystem of 1110546.19 (emmamglass/ProbioticsAndWomensHealth), a genome-scale metabolic model of Veillonella tobetsuensis. It holds 3 reactions and 3 genes.
The model file names no subsystems; reactions are grouped by the subsystem or pathway that their identifiers have in BiGG, VMH, KEGG or MetaCyc, so a group may be only a fragment of its pathway.
Gene identifiers with a prefix, such as vat:B7L28_05490, appear to be sequence matches in KEGG and can belong to other species.

reaction | equation | compartment | EC | gene rule | PMID
UDP-N-acetylmuramate:L-alanine ligase (ADP-forming) | ATP + L-Alanine + UDP-MurNAc => UDP-N-acetylmuramoyl-L-alanine + ADP + Phosphate + H+ | cytosol | 6.3.2.8 | vat:B7L28_05490 | -
UDP-N-acetylmuramoyl-L-alanine:D-glutamate ligase(ADP-forming) | UDP-N-acetylmuramoyl-L-alanine + ATP + D-Glutamate => UDP-N-acetylmuramoyl-L-alanyl-D-glutamate + ADP + Phosphate + H+ | cytosol | 6.3.2.9 | vat:B7L28_05500 | -
Glutamate Racemase | L-Glutamate <=> D-Glutamate | cytosol | 5.1.1.3 | vat:B7L28_02275 | -